One subsystem of Path2Models BMID000000141180, a genome-scale metabolic model of Spirochaeta coccoides (strain ATCC BAA-1237 / DSM 17374 / SPN1): 27 reactions and 16 genes.
The model assigns no subsystems; reactions are grouped by the KEGG pathway of their KEGG reaction, so a group may be only a fragment of its pathway. Arrows are two-way because the pipeline did not curate directions.

- ATP + L-aspartate(1-) <-> 4-phosphonato-L-aspartic acid(2-) + ADP in the intracellular. ATP:L-aspartate 4-phosphotransferase (EC 2.7.2.4), encoded by Spico_0268 or Spico_0429.
- H(+) + 4-phosphonato-L-aspartic acid(2-) + NADPH <-> L-aspartate 4-semialdehyde + NADP(+) + phosphate in the intracellular. L-Aspartate-4-semialdehyde:NADP+ oxidoreductase (phosphorylating) (EC 1.2.1.11), encoded by Spico_1319.
- H(+) + NADH(2-) + L-aspartate 4-semialdehyde <-> L-homoserine zwitterion + NAD(+) in the intracellular. L-Homoserine:NAD+ oxidoreductase (EC 1.1.1.3), encoded by Spico_0429.
- H(+) + L-aspartate 4-semialdehyde + NADPH <-> L-homoserine zwitterion + NADP(+) in the intracellular. L-homoserine:NADP+ oxidoreductase (EC 1.1.1.3), encoded by Spico_0429.
- CoA + O-succinyl-L-homoserinate(1-) <-> L-homoserine zwitterion + succinyl-CoA(5-) in the intracellular. Succinyl-CoA:L-homoserine O-succinyltransferase (EC 2.3.1.46), encoded by Spico_1472.
- H(+) + NADH(2-) + 3-mercaptopyruvate <-> NAD(+) + 3-Mercaptolactate in the intracellular. 3-Mercaptolactate:NAD+ oxidoreductase (EC 1.1.1.27), encoded by Spico_1643.
- S-methyl-5-thio-alpha-D-ribose 1-phosphate(2-) <-> S-methyl-5-thio-D-ribulose 1-phosphate(2-) in the intracellular. 5-Methylthio-5-deoxy-D-ribose-1-phosphate ketol-isomerase (EC 5.3.1.23), encoded by Spico_0025.
- adenine + 5-S-methyl-5-thio-alpha-D-ribofuranose <-> 5'-S-methyl-5'-thioadenosine + H2O in the intracellular. Methylthioadenosine methylthioribohydrolase (EC 3.2.2.16, 3.2.2.9), encoded by Spico_1411.
- H2O + L-cystathionine dizwitterion <-> homocysteine zwitterion + NH4(+) + pyruvate in the intracellular. L-cystathionine L-homocysteine-lyase (deaminating; pyruvate-forming) (EC 4.4.1.8), encoded by Spico_1433.
- homocysteine zwitterion + 5-methyltetrahydropteroyltri-L-glutamate(4-) <-> tetrahydropteroyltri-L-glutamate(4-) + L-methionine zwitterion in the intracellular. 5-Methyltetrahydropteroyltri-L-glutamate:L-homocysteine S-methyltransferase (EC 2.1.1.14), encoded by Spico_0502.
- H2O + ATP + L-methionine zwitterion <-> diphosphate(3-) + S-adenosyl-L-methionine + phosphate in the intracellular. ATP:L-methionine S-adenosyltransferase (EC 2.5.1.6), encoded by Spico_0024.
- H(+) + S-adenosyl-L-homocysteine + L-methionine zwitterion <-> homocysteine zwitterion + S-adenosyl-L-methionine in the intracellular. S-Adenosyl-L-methionine:L-homocysteine S-methyltransferase (EC 2.1.1.-, 2.1.1.10), encoded by Spico_0502.
- homocysteine zwitterion + (S)-4,5-dihydroxypentane-2,3-dione <-> S-(5-deoxy-D-ribos-5-yl)-L-homocysteine zwitterion in the intracellular. S-(5-deoxy-D-ribos-5-yl)-L-homocysteine homocysteine-lyase [(4S)-4,5-dihydroxypentan-2,3-dione-forming] (EC 4.4.1.21), encoded by Spico_1410.
- adenine + S-(5-deoxy-D-ribos-5-yl)-L-homocysteine zwitterion <-> S-adenosyl-L-homocysteine + H2O in the intracellular. S-Adenosyl-L-homocysteine homocysteinylribohydrolase (EC 3.2.2.9), encoded by Spico_1411.
- O-acetyl-L-homoserine zwitterion + hydrogen sulfide <-> homocysteine zwitterion + acetate in the intracellular. O-acetyl-L-homoserine:hydrogen sulfide S-(3-amino-3-carboxypropyl)transferase (EC 2.5.1.49, 4.2.99.10, 4.2.99.8), encoded by Spico_1473.
- acetate + L-cysteine zwitterion <-> O-acetyl-L-serine zwitterion + hydrogen sulfide in the intracellular. O3-acetyl-L-serine:hydrogen-sulfide 2-amino-2-carboxyethyltransferase (EC 2.5.1.47, 2.5.1.49, 2.5.1.65, 4.2.99.8), encoded by Spico_1758.
- CoA + O-acetyl-L-serine zwitterion <-> acetyl-CoA(4-) + L-serine in the intracellular. acetyl-CoA:L-serine O-acetyltransferase (EC 2.3.1.30), encoded by Spico_1008.
- 2-aminoacrylic acid + H2O <-> L-serine in the intracellular. L-Serine hydro-lyase (EC 4.3.1.17), encoded by Spico_0076.
- H2O + L-cysteine zwitterion <-> H(+) + NH4(+) + pyruvate + hydrogen sulfide in the intracellular. L-Cysteine hydrogen-sulfide-lyase (deaminating; pyruvate-forming) (EC 4.1.99.1, 4.4.1.1, 4.4.1.8), encoded by Spico_1433.
- H2O + L-cystine zwitterion <-> NH4(+) + pyruvate + 3-disulfanyl-L-alanine zwitterion in the intracellular. L-Cystine L-Cysteine-lyase (deaminating) (EC 4.4.1.1, 4.4.1.8), encoded by Spico_1433.
- H(+) + thioredoxin + trioxidosulfanidosulfate(1-) + O-acetyl-L-homoserine zwitterion <-> homocysteine zwitterion + thioredoxin disulfide + acetate + HSO(3)(-) in the intracellular. O-acetyl-L-homoserine acetate-lyase (L-homocysteine forming) (EC 2.5.1.49), encoded by Spico_1473.
- L-methionine zwitterion + (6S)-5,6,7,8-tetrahydrofolate <-> homocysteine zwitterion + 5-methyltetrahydrofolate(2-) in the intracellular. 5-Methyltetrahydrofolate:L-homocysteine S-methyltransferase (EC 2.1.1.13, 2.1.1.14), encoded by Spico_0502.
- homocysteine zwitterion + betaine <-> N,N-dimethylglycine zwitterion + L-methionine zwitterion in the intracellular. Trimethylaminoacetate:L-homosysteine S-methyltransferase (EC 2.1.1.5), encoded by Spico_0502.
- 2-oxoglutarate + L-cysteate(1-) <-> 3-sulfonatopyruvate(2-) + L-glutamate in the intracellular. L-cysteate:2-oxoglutarate aminotransferase (EC 2.6.1.1), encoded by Spico_1045.
- 2-oxoglutarate + 3-sulfino-L-alanine <-> 3-sulfinyl-pyruvate + L-glutamate in the intracellular. 3-sulfino-L-alanine:2-oxoglutarate aminotransferase (EC 2.6.1.-, 2.6.1.1), encoded by Spico_1045.
- 2-oxoglutarate + L-cysteine zwitterion <-> 3-mercaptopyruvate + L-glutamate in the intracellular. L-Cysteine:2-oxoglutarate aminotransferase (EC 2.6.1.1, 2.6.1.3), encoded by Spico_1045.
- 2-oxoglutarate + L-cysteine zwitterion <-> 3-mercaptopyruvate + glutamate(1-) in the intracellular. L-cysteine:2-oxoglutarate aminotransferase (EC 2.6.1.1), encoded by Spico_1045.

Subsystem: Cysteine and methionine metabolism